alpha-Linolenic acid metabolism in Klebsiella oxytoca (strain ATCC 8724 / DSM 4798 / JCM 20051 / NBRC 3318 / NRRL B-199 / KCTC 1686)
Subsystem of Path2Models BMID000000141743, a genome-scale metabolic model of Klebsiella oxytoca (strain ATCC 8724 / DSM 4798 / JCM 20051 / NBRC 3318 / NRRL B-199 / KCTC 1686). It holds 12 reactions and 14 genes.
The model assigns no subsystems; reactions are grouped by the KEGG pathway of their KEGG reaction, so a group may be only a fragment of its pathway. Arrows are two-way because the pipeline did not curate directions.

reaction | equation | compartment | EC | gene rule | PMID
R07899 | CoA + OPC4-3-ketoacyl-CoA ⇌ acetyl-CoA(4-) + jasmonoyl-CoA | intracellular | 2.3.1.16 | KOX_07830 or KOX_26660 or MetaCyc_GH6O_1586_MONOMER or MetaCyc_GH6O_3957_MONOMER or MetaCyc_GH6O_5397_MONOMER | -
R07902 | H2O + jasmonoyl-CoA ⇌ H(+) + CoA + (+)-7-iso-jasmonate | intracellular | 3.1.2.20, 3.2.1.- | MetaCyc_GH6O_2617_MONOMER or MetaCyc_GH6O_2998_MONOMER or MetaCyc_GH6O_3037_MONOMER or MetaCyc_GH6O_4020_MONOMER | -
R07895 | CoA + OPC6-3-ketoacyl-CoA ⇌ acetyl-CoA(4-) + OPC4-CoA | intracellular | 2.3.1.16 | KOX_07830 or KOX_26660 or MetaCyc_GH6O_1586_MONOMER or MetaCyc_GH6O_3957_MONOMER or MetaCyc_GH6O_5397_MONOMER | -
R07891 | CoA + OPC8-3-ketoacyl-CoA ⇌ acetyl-CoA(4-) + OPC6-CoA | intracellular | 2.3.1.16 | KOX_07830 or KOX_26660 or MetaCyc_GH6O_1586_MONOMER or MetaCyc_GH6O_3957_MONOMER or MetaCyc_GH6O_5397_MONOMER | -
R07859 | alpha-linolenate + 1-acylglycerophosphocholine ⇌ a 1,2-diacyl-sn-glycero-3-phosphocholine + H2O | intracellular | 3.1.1.4 | KOX_07705 or MetaCyc_GH6O_1561_MONOMER | -
R07860 | 2-acylglycerophosphocholine + alpha-linolenate ⇌ a 1,2-diacyl-sn-glycero-3-phosphocholine + H2O | intracellular | 3.1.1.32 | KOX_07705 | -
R07890 | H(+) + NADH(2-) + OPC8-3-ketoacyl-CoA ⇌ OPC8-3-hydroxyacyl-CoA + NAD(+) | intracellular | 1.1.1.211, 1.1.1.35 | MetaCyc_GH6O_3955_MONOMER | -
R07889 | H2O + OPC8-trans-2-enoyl-CoA ⇌ OPC8-3-hydroxyacyl-CoA | intracellular | 4.2.1.17, 4.2.1.74 | MetaCyc_GH6O_3947_MONOMER or MetaCyc_GH6O_3954_MONOMER | -
R07894 | H(+) + NADH(2-) + OPC6-3-ketoacyl-CoA ⇌ OPC6-3-hydroxyacyl-CoA + NAD(+) | intracellular | 1.1.1.211, 1.1.1.35 | MetaCyc_GH6O_3955_MONOMER | -
R07893 | H2O + OPC6-trans-2-enoyl-CoA ⇌ OPC6-3-hydroxyacyl-CoA | intracellular | 4.2.1.17, 4.2.1.74 | MetaCyc_GH6O_3947_MONOMER or MetaCyc_GH6O_3954_MONOMER | -
R07898 | H(+) + NADH(2-) + OPC4-3-ketoacyl-CoA ⇌ OPC4-3-hydroxyacyl-CoA + NAD(+) | intracellular | 1.1.1.211, 1.1.1.35 | MetaCyc_GH6O_3955_MONOMER | -
R07897 | H2O + OPC4-trans-2-enoyl-CoA ⇌ OPC4-3-hydroxyacyl-CoA | intracellular | 4.2.1.17, 4.2.1.74 | MetaCyc_GH6O_3947_MONOMER or MetaCyc_GH6O_3954_MONOMER | -

Genes: KOX_07830, KOX_26660, MetaCyc_GH6O_1586_MONOMER, MetaCyc_GH6O_3957_MONOMER, MetaCyc_GH6O_5397_MONOMER, KOX_07705, MetaCyc_GH6O_1561_MONOMER, MetaCyc_GH6O_3955_MONOMER, MetaCyc_GH6O_3947_MONOMER, MetaCyc_GH6O_3954_MONOMER, MetaCyc_GH6O_2617_MONOMER, MetaCyc_GH6O_2998_MONOMER, MetaCyc_GH6O_3037_MONOMER, MetaCyc_GH6O_4020_MONOMER